CG (cumbof/muODE): poly(glycerol phosphate) wall teichoic acid biosynthesis
Organism: an organism or community that the file does not name
4 reactions and 22 genes.

reaction | equation | compartment | EC | gene rule | PMID
rxn00062_c0: ATP phosphohydrolase (protein-secreting) | H2O + ATP → Phosphate + H+ + ADP | cytosol | 7.1.2.2 | CP102272_1_4922 or CP102272_1_5289 or CP102272_1_5305 or CP102272_1_1935 or CP102272_1_3047 or CP102272_1_3669 or CP102272_1_3867 or CP102272_1_3913 or CP102272_1_4427 or CP102272_1_4473 or CP102272_1_4523 or CP102272_1_4525 or CP102272_1_4739 or CP102272_1_4900 or CP102272_1_4918 or CP102272_1_5247 or CP102272_1_5442 or CP102272_1_5491 or CP102272_1_654 or CP102272_1_8 or CP102272_1_914 | -
rxn10194_c0: Teichoic acid (unsubstituted) export | Prenol-45n teichoic acid + Peptidoglycan polymer (n-1 subunits) ⇌ H+ + Undecaprenylphosphate + glycerol teichoic acid (n=45), linked, unsubstituted | cytosol | 7.5.2.4 | CP102272_1_821 | -
rxn10195_c0: Teichoic acid (glucose substituted) export | Peptidoglycan polymer (n-1 subunits) + Prenol-45n teichoic acid-glucose substituted ⇌ H+ + Undecaprenylphosphate + glycerol teichoic acid (n=45), linked, glucose substituted | cytosol | 7.5.2.4 | CP102272_1_821 | -
rxn10196_c0: Teichoic acid (D-alanine substituted) export | Peptidoglycan polymer (n-1 subunits) + Prenol-45n teichoic acid-alanine substituted ⇌ H+ + Undecaprenylphosphate + glycerol teichoic acid (n=45), linked, D-ala substituted | cytosol | 7.5.2.4 | CP102272_1_821 | -

Genes: CP102272_1_4922, CP102272_1_5289, CP102272_1_5305, CP102272_1_1935, CP102272_1_3047, CP102272_1_3669, CP102272_1_3867, CP102272_1_3913, CP102272_1_4427, CP102272_1_4473, CP102272_1_4523, CP102272_1_4525, CP102272_1_4739, CP102272_1_4900, CP102272_1_4918, CP102272_1_5247, CP102272_1_5442, CP102272_1_5491, CP102272_1_654, CP102272_1_8, CP102272_1_914, CP102272_1_821